One subsystem of Path2Models BMID000000140621, a genome-scale metabolic model of Azorhizobium caulinodans (strain ATCC 43989 / DSM 5975 / ORS 571): 12 reactions and 25 genes.
The model assigns no subsystems; reactions are grouped by the KEGG pathway of their KEGG reaction, so a group may be only a fragment of its pathway. Arrows are two-way because the pipeline did not curate directions.

1. D-Ribulose-5-phosphate 3-epimerase, EC 5.1.3.1
   D-xylulose 5-phosphate(2-) <-> D-ribulose 5-phosphate(2-)  (intracellular)
   Genes: AZC_1810 or MetaCyc_GJF3_1834_MONOMER

2. UTP:alpha-D-glucose-1-phosphate uridylyltransferase, EC 2.7.7.9
   H(+) + diphosphate(3-) + UDP-D-glucose(2-) <-> H(+) + UTP (3-) + alpha-D-glucose 1-phosphate(2-)  (intracellular)
   Genes: AZC_0162 or MetaCyc_GJF3_162_MONOMER

3. D-glucuronate aldose-ketose-isomerase, EC 5.3.1.12
   D-glucopyranuronate <-> D-fructuronate  (intracellular)
   Genes: AZC_3342

4. D-Mannonate:NAD+ 5-oxidoreductase, EC 1.1.1.57
   H(+) + NADH(2-) + D-fructuronate <-> D-mannonate + NAD(+)  (intracellular)
   Genes: AZC_3347

5. D-mannonate hydro-lyase, EC 4.2.1.8
   H2O + 2-dehydro-3-deoxy-D-gluconate <-> D-mannonate  (intracellular)
   Genes: AZC_2768 or MetaCyc_GJF3_2800_MONOMER or MetaCyc_GJF3_3316_MONOMER or MetaCyc_GJF3_3378_MONOMER

6. UDP-glucose:NAD+ 6-oxidoreductase, EC 1.1.1.22
   H2O + UDP-D-glucose(2-) + 2 NAD(+) <-> 3 H(+) + 2 NADH(2-) + UDP-alpha-D-glucuronate(3-)  (intracellular)
   Genes: AZC_2260 or MetaCyc_GJF3_2288_MONOMER

7. D-Altronate:NAD+ 3-oxidoreductase, EC 1.1.1.57, 1.1.1.58
   H(+) + NADH(2-) + D-Tagaturonate <-> D-altronate + NAD(+)  (intracellular)
   Genes: AZC_3284

8. D-altronate hydro-lyase (2-dehydro-3-deoxy-D-gluconate-forming), EC 4.2.1.7
   H2O + 2-dehydro-3-deoxy-D-gluconate <-> D-altronate  (intracellular)
   Genes: AZC_3278 or AZC_3340 or MetaCyc_GJF3_3316_MONOMER or MetaCyc_GJF3_3378_MONOMER

9. 2-Dehydro-3-deoxy-D-gluconate:NAD+ 5-oxidoreductase, EC 1.1.1.125, 1.1.1.127
   H(+) + NADH(2-) + 3-deoxy-D-glycero-hexo-2,5-diulosonate <-> 2-dehydro-3-deoxy-D-gluconate + NAD(+)  (intracellular)
   Genes: AZC_3334 or MetaCyc_GJF3_3372_MONOMER

10. D-Galacturonate aldose-ketose-isomerase, EC 5.3.1.12
   D-Tagaturonate <-> alpha-D-galacturonate  (intracellular)
   Genes: AZC_3342

11. 5-Dehydro-4-deoxy-D-glucuronate ketol-isomerase, EC 5.3.1.17
   5-dehydro-4-deoxy-D-glucuronate <-> 3-deoxy-D-glycero-hexo-2,5-diulosonate  (intracellular)
   Genes: AZC_3335 or MetaCyc_GJF3_3373_MONOMER

12. 2,5-dioxopentanoate:NADP+ 5-oxidoreductase, EC 1.2.1.-, 1.2.1.26, 1.2.1.3
   H2O + NADP(+) + 2,5-dioxopentanoate <-> 2 H(+) + 2-oxoglutarate + NADPH  (intracellular)
   Genes: AZC_1789 or AZC_1917 or AZC_2036 or AZC_2637 or AZC_4177 or MetaCyc_GJF3_2668_MONOMER

Subsystem: Pentose and glucuronate interconversions